SGB_006 (petemeng/metagenomics-best-practices): benzoyl-CoA biosynthesis
Organism: an organism or community that the file does not name
60 reactions and 5 genes.

- CoA + 3-Oxoadipyl-CoA → Acetyl-CoA + Succinyl-CoA in the cytosol. Succinyl-CoA:acetyl-CoA C-acyltransferase (EC 2.3.1.16, 2.3.1.9), encoded by SGB_006__k141_11531_14 or SGB_006__k141_28421_6 or SGB_006__k141_57097_2.
- Acetyl-CoA + Propionyl-CoA ⇌ CoA + 2-Methylacetoacetyl-CoA in the cytosol. acetyl-CoA:propanoyl-CoA 2-C-acetyltransferase (EC 2.3.1.16, 2.3.1.9), encoded by SGB_006__k141_11531_14 or SGB_006__k141_28421_6 or SGB_006__k141_57097_2.
- Acetyl-CoA + Butyryl-CoA ⇌ CoA + 3-Oxohexanoyl-CoA in the cytosol. butanoyl-CoA:acetyl-CoA C-butanoyltransferase (EC 2.3.1.16, 2.3.1.9), encoded by SGB_006__k141_11531_14 or SGB_006__k141_28421_6 or SGB_006__k141_57097_2.
- NAD + (S)-Hydroxyhexanoyl-CoA ⇌ H+ + NADH + 3-Oxohexanoyl-CoA in the cytosol. (S)-Hydroxyhexanoyl-CoA:NAD+ oxidoreductase (EC 1.1.1.35), encoded by SGB_006__k141_11531_13 or SGB_006__k141_6409_2.
- Acetyl-CoA + Octanoyl-CoA ⇌ CoA + 3-Oxodecanoyl-CoA in the cytosol. Octanoyl-CoA:acetyl-CoA C-acyltransferase (EC 2.3.1.16, 2.3.1.9), encoded by SGB_006__k141_11531_14 or SGB_006__k141_28421_6 or SGB_006__k141_57097_2.
- NAD + (S)-Hydroxydecanoyl-CoA ⇌ H+ + NADH + 3-Oxodecanoyl-CoA in the cytosol. (S)-Hydroxydecanoyl-CoA:NAD+ oxidoreductase (EC 1.1.1.35), encoded by SGB_006__k141_11531_13 or SGB_006__k141_6409_2.
- Acetyl-CoA + Myristoyl-CoA ⇌ CoA + 3-Oxopalmitoyl-CoA in the cytosol. myristoyl-CoA:acetylCoA C-myristoyltransferase (EC 2.3.1.16, 2.3.1.9), encoded by SGB_006__k141_11531_14 or SGB_006__k141_28421_6 or SGB_006__k141_57097_2.
- NAD + (S)-3-Hydroxyhexadecanoyl-CoA ⇌ H+ + NADH + 3-Oxopalmitoyl-CoA in the cytosol. (S)-3-Hydroxyhexadecanoyl-CoA:NAD+ oxidoreductase (EC 1.1.1.35), encoded by SGB_006__k141_11531_13 or SGB_006__k141_6409_2.
- Acetyl-CoA + Decanoyl-CoA ⇌ CoA + 3-Oxododecanoyl-CoA in the cytosol. Decanoyl-CoA:acetyl-CoA C-acyltransferase (EC 2.3.1.16, 2.3.1.9), encoded by SGB_006__k141_11531_14 or SGB_006__k141_28421_6 or SGB_006__k141_57097_2.
- NAD + (S)-3-Hydroxydodecanoyl-CoA ⇌ H+ + NADH + 3-Oxododecanoyl-CoA in the cytosol. (S)-3-Hydroxydodecanoyl-CoA:NAD+ oxidoreductase (EC 1.1.1.35), encoded by SGB_006__k141_11531_13 or SGB_006__k141_6409_2.
- Acetyl-CoA + Hexanoyl-CoA ⇌ CoA + 3-Oxooctanoyl-CoA in the cytosol. Hexanoyl-CoA:acetyl-CoA C-acyltransferase (EC 2.3.1.16, 2.3.1.9), encoded by SGB_006__k141_11531_14 or SGB_006__k141_28421_6 or SGB_006__k141_57097_2.
- NAD + (S)-Hydroxyoctanoyl-CoA ⇌ H+ + NADH + 3-Oxooctanoyl-CoA in the cytosol. (S)-Hydroxyoctanoyl-CoA:NAD+ oxidoreductase (EC 1.1.1.35), encoded by SGB_006__k141_11531_13 or SGB_006__k141_6409_2.
- CoA + Benzoyl acetyl-CoA ⇌ H+ + Acetyl-CoA + Benzoyl-CoA in the cytosol. rxn03796 (EC 2.3.1.16, 2.3.1.9), encoded by SGB_006__k141_11531_14 or SGB_006__k141_28421_6 or SGB_006__k141_57097_2.
- Acetyl-CoA + Acyl-CoA ⇌ CoA + 3-Oxoacyl-CoA in the cytosol. Acyl-CoA:acetyl-CoA C-acyltransferase (EC 2.3.1.16, 2.3.1.9), encoded by SGB_006__k141_11531_14 or SGB_006__k141_28421_6 or SGB_006__k141_57097_2.
- NAD + (S)-3-Hydroxyacyl-CoA ⇌ H+ + NADH + 3-Oxoacyl-CoA in the cytosol. (3S)-3-Hydroxyacyl-CoA:NAD+ oxidoreductase (EC 1.1.1.35), encoded by SGB_006__k141_11531_13 or SGB_006__k141_6409_2.
- Acetyl-CoA + Lauroyl-CoA ⇌ CoA + 3-Oxotetradecanoyl-CoA in the cytosol. Lauroyl-CoA:acetyl-CoA C-acyltransferase (EC 2.3.1.16, 2.3.1.9), encoded by SGB_006__k141_11531_14 or SGB_006__k141_28421_6 or SGB_006__k141_57097_2.
- H+ + NADH + 3-Oxotetradecanoyl-CoA → NAD + (S)-3-Hydroxytetradecanoyl-CoA in the cytosol. (S)-3-Hydroxytetradecanoyl-CoA:NAD+ oxidoreductase (EC 1.1.1.35), encoded by SGB_006__k141_11531_13 or SGB_006__k141_6409_2.
- (S)-3-Hydroxytetradecanoyl-CoA ⇌ H2O + (2E)-Tetradecenoyl-CoA in the cytosol. (S)-3-Hydroxytetradecanoyl-CoA hydro-lyase (EC 4.2.1.17), encoded by SGB_006__k141_11531_13 or SGB_006__k141_6409_2.
- Acetyl-CoA + OPC6-CoA ⇌ CoA + 3-Oxo-OPC8-CoA in the cytosol. rxn07681 (EC 2.3.1.16, 2.3.1.9), encoded by SGB_006__k141_11531_14 or SGB_006__k141_28421_6 or SGB_006__k141_57097_2.
- NAD + 3-Hydroxy-OPC8-CoA ⇌ H+ + NADH + 3-Oxo-OPC8-CoA in the cytosol. rxn07680 (EC 1.1.1.35), encoded by SGB_006__k141_11531_13 or SGB_006__k141_6409_2.
- Acetyl-CoA + OPC4-CoA ⇌ CoA + 3-Oxo-OPC6-CoA in the cytosol. rxn07685 (EC 2.3.1.16, 2.3.1.9), encoded by SGB_006__k141_11531_14 or SGB_006__k141_28421_6 or SGB_006__k141_57097_2.
- NAD + 3-Hydroxy-OPC6-CoA ⇌ H+ + NADH + 3-Oxo-OPC6-CoA in the cytosol. rxn07684 (EC 1.1.1.35), encoded by SGB_006__k141_11531_13 or SGB_006__k141_6409_2.
- Acetyl-CoA + (+)-7-Isojasmonic acid CoA ⇌ CoA + 3-Oxo-OPC4-CoA in the cytosol. rxn07689 (EC 2.3.1.16, 2.3.1.9), encoded by SGB_006__k141_11531_14 or SGB_006__k141_28421_6 or SGB_006__k141_57097_2.
- NAD + 3-Hydroxy-OPC4-CoA ⇌ H+ + NADH + 3-Oxo-OPC4-CoA in the cytosol. rxn07688 (EC 1.1.1.35), encoded by SGB_006__k141_11531_13 or SGB_006__k141_6409_2.
- Acetyl-CoA + (4Z,7Z,10Z,13Z,16Z,19Z)-Docosahexaenoyl-CoA ⇌ CoA + (6Z,9Z,12Z,15Z,18Z,21Z)-3-Oxotetracosahexa-6,9,12,15,18,21-enoyl-CoA in the cytosol. rxn07727 (EC 2.3.1.16, 2.3.1.9), encoded by SGB_006__k141_11531_14 or SGB_006__k141_28421_6 or SGB_006__k141_57097_2.
- Acetyl-CoA + (4Z,7Z,10Z,13Z,16Z)-Docosapentaenoyl-CoA ⇌ CoA + (6Z,9Z,12Z,15Z,18Z)-3-Oxotetracosapenta-6,9,12,15,18-enoyl-CoA in the cytosol. rxn07743 (EC 2.3.1.16, 2.3.1.9), encoded by SGB_006__k141_11531_14 or SGB_006__k141_28421_6 or SGB_006__k141_57097_2.
- CoA + 7-Methyl-3-oxo-6-octenoyl-CoA ⇌ Acetyl-CoA + 5-Methylhex-4-enoyl-CoA in the cytosol. 7-methyl-3-oxo-6-octenoyl-CoA:acetyl-CoA C-acyltransferase (EC 2.3.1.16, 2.3.1.9), encoded by SGB_006__k141_11531_14 or SGB_006__k141_28421_6 or SGB_006__k141_57097_2.
- CoA + 5-Methyl-3-oxo-4-hexenoyl-CoA ⇌ H+ + Acetyl-CoA + Dimethylacryloyl-CoA in the cytosol. 3-methylcrotonyl-CoA:acetyl-CoA C-acyltransferase (EC 2.3.1.16, 2.3.1.9), encoded by SGB_006__k141_11531_14 or SGB_006__k141_28421_6 or SGB_006__k141_57097_2.
- 3-Hydroxyisovaleryl-CoA ⇌ H2O + H+ + Dimethylacryloyl-CoA in the cytosol. 3-Hydroxyisopentyl-CoA hydro-lyase (EC 4.2.1.17), encoded by SGB_006__k141_11531_13 or SGB_006__k141_6409_2.
- NAD + (S)-3-Hydroxybutyryl-CoA ⇌ H+ + NADH + Acetoacetyl-CoA in the cytosol. (S)-3-Hydroxybutanoyl-CoA:NAD+ oxidoreductase (EC 1.1.1.35), encoded by SGB_006__k141_11531_13 or SGB_006__k141_6409_2.
- 3-Hydroxypropanoyl-CoA ⇌ H2O + Acrylyl-CoA in the cytosol. 3-Hydroxypropionyl-CoA hydro-lyase (EC 4.2.1.17), encoded by SGB_006__k141_11531_13 or SGB_006__k141_6409_2.
- (S)-3-Hydroxydodecanoyl-CoA ⇌ H2O + (2E)-Dodecenoyl-CoA in the cytosol. (S)-3-Hydroxydodecanoyl-CoA hydro-lyase (EC 4.2.1.17), encoded by SGB_006__k141_11531_13 or SGB_006__k141_6409_2.
- 2-methyl-3-hydroxy-butyryl-CoA ⇌ H2O + Tiglyl-CoA in the cytosol. (2S,3S)-3-Hydroxy-2-methylbutanoyl-CoA hydro-liase (EC 4.2.1.17), encoded by SGB_006__k141_11531_13 or SGB_006__k141_6409_2.
- H2O + H+ + Tiglyl-CoA ⇌ 3-Hydroxy-2-methyl-butyryl-CoA in the cytosol. Enoyl-CoA-hydratase-1 (EC 4.2.1.17), encoded by SGB_006__k141_11531_13 or SGB_006__k141_6409_2.
- H2O + Methacrylyl-CoA ⇌ (S)-3-Hydroxyisobutyryl-CoA in the cytosol. (S)-3-Hydroxyisobutyryl-CoA hydro-lyase (EC 4.2.1.17), encoded by SGB_006__k141_11531_13 or SGB_006__k141_6409_2.
- (S)-3-Hydroxyhexadecanoyl-CoA ⇌ H2O + (2E)-Hexadecenoyl-CoA in the cytosol. (S)-3-Hydroxyhexadecanoyl-CoA hydro-lyase (EC 4.2.1.17), encoded by SGB_006__k141_11531_13 or SGB_006__k141_6409_2.
- (S)-Hydroxydecanoyl-CoA ⇌ H2O + (2E)-Decenoyl-CoA in the cytosol. (S)-Hydroxydecanoyl-CoA hydro-lyase (EC 4.2.1.17), encoded by SGB_006__k141_11531_13 or SGB_006__k141_6409_2.
- (S)-Hydroxyoctanoyl-CoA ⇌ H2O + (2E)-Octenoyl-CoA in the cytosol. (S)-Hydroxyoctanoyl-CoA hydro-lyase (EC 4.2.1.17), encoded by SGB_006__k141_11531_13 or SGB_006__k141_6409_2.
- (S)-Hydroxyhexanoyl-CoA ⇌ H2O + (2E)-Hexenoyl-CoA in the cytosol. (S)-Hydroxyhexanoyl-CoA hydro-lyase (EC 4.2.1.17), encoded by SGB_006__k141_11531_13 or SGB_006__k141_6409_2.
- NAD + 3alpha,7alpha,24-Trihydroxy-5beta-cholestanoyl-CoA ⇌ H+ + NADH + 3alpha,7alpha-Dihydroxy-5beta-24-oxocholestanoyl-CoA in the cytosol. 3alpha,7alpha,24-trihydroxy-5beta-cholestanoyl-CoA:NAD+ oxidoreductase (EC 1.1.1.35), encoded by SGB_006__k141_11531_13 or SGB_006__k141_6409_2.
- CoA + 3alpha,7alpha-Dihydroxy-5beta-24-oxocholestanoyl-CoA → Propionyl-CoA + Chenodeoxyglycocholoyl-CoA in the cytosol. acetyl-CoA C-acyltransferase, putative / 3-ketoacyl-CoA thiolase, putative (EC 2.3.1.16, 2.3.1.9), encoded by SGB_006__k141_11531_14 or SGB_006__k141_28421_6 or SGB_006__k141_57097_2.
- NAD + 3alpha,7alpha,12alpha,24-Tetrahydroxy-5beta-cholestanoyl-CoA ⇌ H+ + NADH + 3alpha,7alpha,12alpha-Trihydroxy-5beta-24-oxocholestanoyl-CoA in the cytosol. 3alpha,7alpha,12alpha,24-tetrahydroxy-5beta-cholestanoyl-CoA:NAD+ oxidoreductase (EC 1.1.1.35), encoded by SGB_006__k141_11531_13 or SGB_006__k141_6409_2.
- NAD + (24R,25R)-3alpha,7alpha,12alpha,24-Tetrahydroxy-5beta-cholestan-26- oyl-CoA ⇌ H+ + NADH + 3alpha,7alpha,12alpha-Trihydroxy-5beta-24-oxocholestanoyl-CoA in the cytosol. 3alpha,7alpha,12alpha,24-tetrahydroxy-5beta-cholestanoyl-CoA:NAD+ oxidoreductase (EC 1.1.1.35), encoded by SGB_006__k141_11531_13 or SGB_006__k141_6409_2.
- NAD + (Hydroxymethylphenyl)succinyl-CoA ⇌ H+ + NADH + Benzoylsuccinyl-CoA in the cytosol. (3S)-3-Hydroxyacyl-CoA:NAD+ oxidoreductase (EC 1.1.1.35), encoded by SGB_006__k141_11531_13 or SGB_006__k141_6409_2.
- H2O + cis-2-Methyl-5-isopropylhexa-2,5-dienoyl-CoA ⇌ 3-Hydroxy-2,6-dimethyl-5-methylene-heptanoyl-CoA in the cytosol. cis-2-Methyl-5-isopropylhexa-2,5-dienoyl-CoA hydro-lyase (EC 4.2.1.17), encoded by SGB_006__k141_11531_13 or SGB_006__k141_6409_2.
- H2O + trans-2-Methyl-5-isopropylhexa-2,5-dienoyl-CoA ⇌ 3-Hydroxy-2,6-dimethyl-5-methylene-heptanoyl-CoA in the cytosol. trans-2-Methyl-5-isopropylhexa-2,5-dienoyl-CoA hydro-lyase (EC 4.2.1.17), encoded by SGB_006__k141_11531_13 or SGB_006__k141_6409_2.
- H+ + NADH + 3-Oxoadipyl-CoA → NAD + (3S)-3-Hydroxyadipyl-CoA in the cytosol. (S)-3-hydroxyacyl-CoA:NAD+ oxidoreductase (EC 1.1.1.35), encoded by SGB_006__k141_11531_13 or SGB_006__k141_6409_2.
- H2O + 5-Carboxy-2-pentenoyl-CoA ⇌ H+ + (3S)-3-Hydroxyadipyl-CoA in the cytosol. (3S)-3-hydroxyacyl-CoA hydro-lyase (EC 4.2.1.17), encoded by SGB_006__k141_11531_13 or SGB_006__k141_6409_2.
- (S)-3-Hydroxyacyl-CoA ⇌ H2O + trans-2-Enoyl-CoA in the cytosol. (3S)-3-Hydroxyacyl-CoA hydro-lyase (EC 4.2.1.17), encoded by SGB_006__k141_11531_13 or SGB_006__k141_6409_2.
- (R)-3-Hydroxyacyl-CoA ⇌ H2O + cis-2,3-Dehydroacyl-CoA in the cytosol. (3R)-3-Hydroxyacyl-CoA hydro-lyase (EC 4.2.1.17), encoded by SGB_006__k141_11531_13 or SGB_006__k141_6409_2.
- 3-Hydroxy-OPC8-CoA ⇌ H2O + trans-2-Enoyl-OPC8-CoA in the cytosol. rxn07679 (EC 4.2.1.17), encoded by SGB_006__k141_11531_13 or SGB_006__k141_6409_2.
- 3-Hydroxy-OPC6-CoA ⇌ H2O + trans-2-Enoyl-OPC6-CoA in the cytosol. rxn07683 (EC 4.2.1.17), encoded by SGB_006__k141_11531_13 or SGB_006__k141_6409_2.
- 3-Hydroxy-OPC4-CoA ⇌ H2O + trans-2-Enoyl-OPC4-CoA in the cytosol. rxn07687 (EC 4.2.1.17), encoded by SGB_006__k141_11531_13 or SGB_006__k141_6409_2.
- H2O + (2E)-5-Methylhexa-2,4-dienoyl-CoA ⇌ 3-Hydroxy-5-methylhex-4-enoyl-CoA in the cytosol. 3-hydroxy-5-methylhex-4-enoyl-CoA hydro-lyase (EC 4.2.1.17), encoded by SGB_006__k141_11531_13 or SGB_006__k141_6409_2.
- NAD + 3-Hydroxy-5-methylhex-4-enoyl-CoA ⇌ H+ + NADH + 5-Methyl-3-oxo-4-hexenoyl-CoA in the cytosol. 3-hydroxy-5-methylhex-4-enoyl-CoA:NAD+ oxidoreductase (EC 1.1.1.35), encoded by SGB_006__k141_11531_13 or SGB_006__k141_6409_2.
- (S)-3-Hydroxyoctadecanoyl-CoA ⇌ H2O + (2E)-Octadecenoyl-CoA in the cytosol. 3-hydroxyacyl-CoA dehydratase (3-hydroxyoctadecanoyl-CoA) (EC 4.2.1.17), encoded by SGB_006__k141_11531_13 or SGB_006__k141_6409_2.
- NAD + (S)-3-Hydroxyoctadecanoyl-CoA → H+ + NADH + 3-Oxostearoyl-CoA in the cytosol. 3-hydroxyacyl-CoA dehydrogenase (3-oxooctadecanoyl-CoA) (EC 1.1.1.35), encoded by SGB_006__k141_11531_13 or SGB_006__k141_6409_2.
- CoA + 3-Oxostearoyl-CoA → H+ + Acetyl-CoA + Palmitoyl-CoA in the cytosol. 3-ketoacyl-CoA thiolase (EC 2.3.1.16, 2.3.1.9), encoded by SGB_006__k141_11531_14 or SGB_006__k141_28421_6 or SGB_006__k141_57097_2.
- H2O + H+ + Methacrylyl-CoA ⇌ 3-Hydroxyisobutyryl-CoA in the cytosol. Enoyl-CoA hydratase (EC 4.2.1.17), encoded by SGB_006__k141_11531_13 or SGB_006__k141_6409_2.
- NAD + (2R)-3-hydroxy-2-methylpropanoate ⇌ H+ + NADH + (2S)-2-methyl-3-oxopropanoate in the cytosol. 3-Hydroxy-2-methylpropanoate:NAD+ oxidoreductase (EC 1.1.1.35), encoded by SGB_006__k141_11531_13 or SGB_006__k141_6409_2.